Pathway: Metabolic pathways - Jeotgalibaca sp. PTS2502 (part 5 of 5)
KEGG pathway jep01100
Organism: Jeotgalibaca sp. PTS2502 (Prokaryotes > Bacteria > Bacilli > Jeotgalibaca)
Genes are placed on KEGG's reference pathway by orthology. The organism may not use every step.

Further reactions:
D-Galactosamine 6-phosphate <=> D-Tagatose 6-phosphate. D-Galactosamine 6-phosphate + H2O <=> D-Tagatose 6-phosphate + Ammonia (R08365, EC 3.5.99.-). Catalysed by D-galactosamine 6-phosphate deaminase/isomerase: agaS (BW721_06130).
D-Tagatose 6-phosphate <=> D-Tagatose 1,6-bisphosphate. D-Tagatose 6-phosphate + ATP <=> D-Tagatose 1,6-bisphosphate + ADP (R03236, EC 2.7.1.11). Catalysed by 6-phosphofructokinase 1: BW721_03860.
D-Tagatose 6-phosphate <=> D-Tagatose 1,6-bisphosphate. CTP + D-Tagatose 6-phosphate <=> CDP + D-Tagatose 1,6-bisphosphate (R03237, EC 2.7.1.11). Catalysed by 6-phosphofructokinase 1: BW721_03860.
D-Tagatose 6-phosphate <=> D-Tagatose 1,6-bisphosphate. UTP + D-Tagatose 6-phosphate <=> UDP + D-Tagatose 1,6-bisphosphate (R03238, EC 2.7.1.11). Catalysed by 6-phosphofructokinase 1: BW721_03860.
D-Tagatose 6-phosphate <=> D-Tagatose 1,6-bisphosphate. ITP + D-Tagatose 6-phosphate <=> IDP + D-Tagatose 1,6-bisphosphate (R03239, EC 2.7.1.11). Catalysed by 6-phosphofructokinase 1: BW721_03860.
myo-Inositol 4-phosphate <=> myo-Inositol. myo-Inositol 4-phosphate + H2O <=> myo-Inositol + Orthophosphate (R01186, EC 3.1.3.25). Catalysed by myo-inositol-1(or 4)-monophosphatase: BW721_04505.
4-Aminobutyraldehyde <=> 4-Aminobutanoate. 4-Aminobutyraldehyde + NADP+ + H2O <=> 4-Aminobutanoate + NADPH + H+ (R01986, EC 1.2.1.3). Catalysed by aldehyde dehydrogenase (NAD+): BW721_07805.
4-Aminobutyraldehyde <=> 4-Aminobutanoate. 4-Aminobutyraldehyde + NAD+ + H2O <=> 4-Aminobutanoate + NADH + H+ (R02549, EC 1.2.1.3). Catalysed by aldehyde dehydrogenase (NAD+): BW721_07805.
Putrescine <=> N-Acetylputrescine. Acetyl-CoA + Putrescine <=> CoA + N-Acetylputrescine (R01154, EC 2.3.1.57). Catalysed by diamine N-acetyltransferase: BW721_01690, BW721_11325.
3,4-Dihydroxymandelaldehyde <=> 3,4-Dihydroxyphenylethyleneglycol. 3,4-Dihydroxyphenylethyleneglycol + NAD+ <=> 3,4-Dihydroxymandelaldehyde + NADH + H+ (R04880, EC 1.1.1.1). Catalysed by acetaldehyde dehydrogenase / alcohol dehydrogenase: BW721_04105; alcohol dehydrogenase, propanol-preferring: BW721_02170.
3'-Phosphoadenylyl sulfate <=> Adenylyl sulfate. 3'-Phosphoadenylyl sulfate + H2O <=> Adenylyl sulfate + Orthophosphate (R00508, EC 3.1.3.7). Catalysed by bifunctional oligoribonuclease and PAP phosphatase NrnA: BW721_04080.
Raffinose <=> Sucrose. Raffinose + H2O <=> D-Galactose + Sucrose (R01103, EC 3.2.1.22). Catalysed by alpha-galactosidase: BW721_09815.
Raffinose <=> Melibiose. Raffinose + H2O <=> Melibiose + D-Fructose (R02410, EC 3.2.1.26). Catalysed by beta-fructofuranosidase: BW721_09800, BW721_09895.
Melibiose <=> D-Glucose. Melibiose + H2O <=> D-Galactose + D-Glucose (R01101, EC 3.2.1.22). Catalysed by alpha-galactosidase: BW721_09815.
Stachyose <=> D-Gal alpha 1->6D-Gal alpha 1->6D-Glucose. Stachyose + H2O <=> D-Gal alpha 1->6D-Gal alpha 1->6D-Glucose + D-Fructose (R03635, EC 3.2.1.26). Catalysed by beta-fructofuranosidase: BW721_09800, BW721_09895.
D-Gal alpha 1->6D-Gal alpha 1->6D-Glucose <=> D-Galactose. D-Gal alpha 1->6D-Gal alpha 1->6D-Glucose + H2O <=> D-Galactose + Melibiose (R05549, EC 3.2.1.22). Catalysed by alpha-galactosidase: BW721_09815.
Raffinose <=> Stachyose. Stachyose + H2O <=> Raffinose + D-Galactose (R03634, EC 3.2.1.22). Catalysed by alpha-galactosidase: BW721_09815.
sn-Glycerol 3-phosphate <=> Glycerone phosphate. sn-Glycerol 3-phosphate + NAD+ <=> Glycerone phosphate + NADH + H+ (R00842, EC 1.1.1.94). Catalysed by glycerol-3-phosphate dehydrogenase (NAD(P)+): BW721_06815.
sn-Glycerol 3-phosphate <=> Glycerone phosphate. sn-Glycerol 3-phosphate + NADP+ <=> Glycerone phosphate + NADPH + H+ (R00844, EC 1.1.1.94). Catalysed by glycerol-3-phosphate dehydrogenase (NAD(P)+): BW721_06815.
sn-Glycerol 3-phosphate <=> Glycerone phosphate. sn-Glycerol 3-phosphate + Oxygen <=> Glycerone phosphate + Hydrogen peroxide (R00846, EC 1.1.3.21). Catalysed by alpha-glycerophosphate oxidase: BW721_01545.
sn-Glycerol 3-phosphate <=> Glycerol. ATP + Glycerol <=> ADP + sn-Glycerol 3-phosphate (R00847, EC 2.7.1.30). Catalysed by glycerol kinase: BW721_01540.
sn-Glycerol 3-phosphate <=> 1-Acyl-sn-glycerol 3-phosphate. Acyl phosphate + sn-Glycerol 3-phosphate <=> 1-Acyl-sn-glycerol 3-phosphate + Orthophosphate (R12241, EC 2.3.1.275). Catalysed by acyl phosphate:glycerol-3-phosphate acyltransferase: BW721_03435.
1,2-Diacyl-sn-glycerol <=> Phosphatidate. ATP + 1,2-Diacyl-sn-glycerol <=> ADP + Phosphatidate (R02240, EC 2.7.1.107). Catalysed by diacylglycerol kinase (ATP): BW721_06590, BW721_10670.
Diglucosyldiacylglycerol <=> Glycerophosphoglycoglycerolipid. Phosphatidylglycerol + Diglucosyldiacylglycerol <=> 1,2-Diacyl-sn-glycerol + Glycerophosphoglycoglycerolipid (R05081, EC 2.7.8.20). Catalysed by lipoteichoic acid synthase: BW721_06735.
1,2-Diacyl-sn-glycerol <=> 1,2-Diacyl-3-alpha-D-glucosyl-sn-glycerol. UDP-glucose + 1,2-Diacyl-sn-glycerol <=> UDP + 1,2-Diacyl-3-alpha-D-glucosyl-sn-glycerol (R10850, EC 2.4.1.337). Catalysed by 1,2-diacylglycerol 3-alpha-glucosyltransferase: BW721_05145.
1,2-Diacyl-3-alpha-D-glucosyl-sn-glycerol <=> alpha-Kojibiosyldiacylglycerol. UDP-glucose + 1,2-Diacyl-3-alpha-D-glucosyl-sn-glycerol <=> UDP + alpha-Kojibiosyldiacylglycerol (R05164, EC 2.4.1.208). Catalysed by 1,2-diacylglycerol-3-alpha-glucose alpha-1,2-glucosyltransferase: BW721_05050.
alpha-Kojibiosyldiacylglycerol <=> Glycerophosphoglycoglycerolipid. Phosphatidylglycerol + alpha-Kojibiosyldiacylglycerol <=> 1,2-Diacyl-sn-glycerol + Glycerophosphoglycoglycerolipid (R10849, EC 2.7.8.20). Catalysed by lipoteichoic acid synthase: BW721_06735.
N-Acetyl-D-glucosamine 6-phosphate <=> D-Glucosamine 6-phosphate. N-Acetyl-D-glucosamine 6-phosphate + H2O <=> D-Glucosamine 6-phosphate + Acetate (R02059, EC 3.5.1.25). Catalysed by N-acetylglucosamine-6-phosphate deacetylase: BW721_06125.
N-Acetyl-D-glucosamine 6-phosphate <=> N-Acetyl-D-mannosamine 6-phosphate (R02087, EC 5.1.3.9). Catalysed by N-acylglucosamine-6-phosphate 2-epimerase: BW721_10015.
Lactosylceramide <=> Globotriaosylceramide. H2O + Globotriaosylceramide <=> D-Galactose + Lactosylceramide (R05961, EC 3.2.1.22). Catalysed by alpha-galactosidase: BW721_09815.
4-Deoxy-L-threo-hex-4-enopyranuronate <=> 5-Dehydro-4-deoxy-D-glucuronate (R13196, EC 4.2.99.25). Catalysed by unsaturated pyranuronate lyase: BW721_05920.
CDP-diacylglycerol <=> Phosphatidylglycerophosphate. CDP-diacylglycerol + sn-Glycerol 3-phosphate <=> CMP + Phosphatidylglycerophosphate (R01801, EC 2.7.8.5). Catalysed by CDP-diacylglycerol---glycerol-3-phosphate 3-phosphatidyltransferase: BW721_03930.
CDP-diacylglycerol + Phosphatidylglycerol <=> Cardiolipin. Phosphatidylglycerol + CDP-diacylglycerol <=> Cardiolipin + CMP (R02030, EC 2.7.8.41). Catalysed by cardiolipin synthase (CMP-forming): BW721_10710.
Cardiolipin <=> Phosphatidylglycerol. 2 Phosphatidylglycerol <=> Cardiolipin + Glycerol (R07390, EC 2.7.8.-). Catalysed by cardiolipin synthase A/B: BW721_04405.
D-Glucose 6-phosphate <=> D-Glucose. ATP + D-Glucose <=> ADP + D-Glucose 6-phosphate (R00299, EC 2.7.1.2). Catalysed by glucokinase: BW721_04020.
D-Glucose 6-phosphate <=> D-Fructose 6-phosphate (R00771, EC 5.3.1.9). Catalysed by glucose-6-phosphate isomerase: pgi.
Glutathione disulfide <=> Glutathione. 2 Glutathione + NADP+ <=> Glutathione disulfide + NADPH + H+ (R00115, EC 1.8.1.7). Catalysed by glutathione reductase (NADPH): BW721_01575.
Glutathione disulfide <=> Glutathione. Hydrogen peroxide + 2 Glutathione <=> Glutathione disulfide + 2 H2O (R00274, EC 1.11.1.9). Catalysed by glutathione peroxidase: BW721_07790.
ITP <=> IMP. ITP + H2O <=> IMP + Diphosphate (R00720, EC 3.6.1.66). Catalysed by XTP/dITP diphosphohydrolase: BW721_02640.
Ethanol <=> Acetaldehyde. Ethanol + NAD+ <=> Acetaldehyde + NADH + H+ (R00754, EC 1.1.1.1). Catalysed by acetaldehyde dehydrogenase / alcohol dehydrogenase: BW721_04105; alcohol dehydrogenase, propanol-preferring: BW721_02170.
ADP-ribose <=> D-Ribose 5-phosphate. ADP-ribose + H2O <=> AMP + D-Ribose 5-phosphate (R01054, EC 3.6.1.13, 3.6.1.-). Catalysed by ADP-ribose diphosphatase: BW721_04935.
Butanal <=> Butanoyl-CoA. Butanal + CoA + NAD+ <=> Butanoyl-CoA + NADH + H+ (R01172, EC 1.2.1.10). Catalysed by acetaldehyde dehydrogenase / alcohol dehydrogenase: BW721_04105.
O-Acetyl-L-homoserine <=> L-Homocysteine. O-Acetyl-L-homoserine + Hydrogen sulfide <=> L-Homocysteine + Acetate (R01287, EC 2.5.1.49). Catalysed by O-acetylhomoserine (thiol)-lyase: BW721_00575.
Cob(I)alamin <=> Cobamide coenzyme. ATP + Cob(I)alamin <=> Triphosphate + Cobamide coenzyme (R01492, EC 2.5.1.17). Catalysed by cob(I)alamin adenosyltransferase: BW721_10470.
Pyridoxal <=> Pyridoxamine. Pyridoxamine + H2O + Oxygen <=> Pyridoxal + Ammonia + Hydrogen peroxide (R01710, EC 1.4.3.5). Catalysed by pyridoxamine 5'-phosphate oxidase: BW721_10055.
Pyridoxal <=> Pyridoxine. Pyridoxine + Oxygen <=> Pyridoxal + Hydrogen peroxide (R01711, EC 1.4.3.5). Catalysed by pyridoxamine 5'-phosphate oxidase: BW721_10055.
(R)-S-Lactoylglutathione <=> (R)-Lactate. (R)-S-Lactoylglutathione + H2O <=> Glutathione + (R)-Lactate (R01736, EC 3.1.2.6). Catalysed by hydroxyacylglutathione hydrolase: BW721_09710, BW721_10030.
O-Acetyl-L-homoserine <=> L-Homoserine. Acetyl-CoA + L-Homoserine <=> CoA + O-Acetyl-L-homoserine (R01776, EC 2.3.1.31). Catalysed by homoserine O-succinyltransferase/O-acetyltransferase: BW721_00580.
O-Acetyl-L-homoserine <=> L-Homocysteine. O-Acetyl-L-homoserine + Thiosulfate + Thioredoxin + H+ <=> L-Homocysteine + Sulfite + Thioredoxin disulfide + Acetate (R02026). Catalysed by cystathionine gamma-synthase: BW721_08765; O-acetylhomoserine (thiol)-lyase: BW721_00575.
Imidazole-4-acetaldehyde <=> Imidazole-4-acetate. Imidazole-4-acetaldehyde + NAD+ + H2O <=> Imidazole-4-acetate + NADH + H+ (R04065, EC 1.2.1.3). Catalysed by aldehyde dehydrogenase (NAD+): BW721_07805.
Nicotinamide-beta-riboside <=> Nicotinamide. Nicotinamide-beta-riboside + Orthophosphate <=> Nicotinamide + alpha-D-Ribose 1-phosphate (R02294, EC 2.4.2.1). Catalysed by purine-nucleoside phosphorylase: BW721_03830; purine-nucleoside phosphorylase: BW721_03510.
Nicotinamide D-ribonucleotide <=> NAD+. ATP + Nicotinamide D-ribonucleotide <=> Diphosphate + NAD+ (R00137, EC 2.7.7.18). Catalysed by nicotinate-nucleotide adenylyltransferase: nadD.
Deoxycytidine <=> Deoxyuridine. Deoxycytidine + H2O <=> Deoxyuridine + Ammonia (R02485, EC 3.5.4.5). Catalysed by cytidine deaminase: BW721_01720.
Deoxyuridine <=> dUMP. ATP + Deoxyuridine <=> ADP + dUMP (R02099, EC 2.7.1.21). Catalysed by thymidine kinase: BW721_01885.
Deoxyuridine <=> Uracil. Deoxyuridine + Orthophosphate <=> Uracil + 2-Deoxy-D-ribose 1-phosphate (R02484, EC 2.4.2.2, 2.4.2.1). Catalysed by pyrimidine-nucleoside phosphorylase: deoA; purine-nucleoside phosphorylase: BW721_03830; purine-nucleoside phosphorylase: BW721_03510.
(R)-S-Lactoylglutathione <=> Methylglyoxal. (R)-S-Lactoylglutathione <=> Glutathione + Methylglyoxal (R02530, EC 4.4.1.5). Catalysed by lactoylglutathione lyase: BW721_09870.
beta-D-Fructose 6-phosphate <=> alpha-D-Glucose 6-phosphate. alpha-D-Glucose 6-phosphate <=> beta-D-Fructose 6-phosphate (R02740, EC 5.3.1.9). Catalysed by glucose-6-phosphate isomerase: pgi.
2-Deoxy-D-ribose 1-phosphate <=> 2-Deoxy-D-ribose 5-phosphate (R02749, EC 5.4.2.7). Catalysed by phosphopentomutase: BW721_03835.
2-Deoxy-D-ribose 5-phosphate <=> D-Glyceraldehyde 3-phosphate. 2-Deoxy-D-ribose 5-phosphate <=> D-Glyceraldehyde 3-phosphate + Acetaldehyde (R01066, EC 4.1.2.4). Catalysed by deoxyribose-phosphate aldolase: BW721_02950.
3-Oxoacyl-[acyl-carrier protein] <=> (3R)-3-Hydroxyacyl-[acyl-carrier protein]. (3R)-3-Hydroxyacyl-[acyl-carrier protein] + NADP+ <=> 3-Oxoacyl-[acyl-carrier protein] + NADPH + H+ (R02767, EC 1.1.1.100). Catalysed by 3-oxoacyl-[acyl-carrier protein] reductase: BW721_00805, BW721_02865, BW721_03940.
(3R)-3-Hydroxyacyl-[acyl-carrier protein] <=> trans-2,3-Dehydroacyl-[acyl-carrier protein]. (3R)-3-Hydroxyacyl-[acyl-carrier protein] <=> trans-2,3-Dehydroacyl-[acyl-carrier protein] + H2O (R10208, EC 4.2.1.59). Catalysed by 3-hydroxyacyl-[acyl-carrier-protein] dehydratase: BW721_02880.
UDP-N-acetylmuramoyl-L-alanine <=> UDP-N-acetylmuramoyl-L-alanyl-D-glutamate. ATP + UDP-N-acetylmuramoyl-L-alanine + D-Glutamate <=> ADP + Orthophosphate + UDP-N-acetylmuramoyl-L-alanyl-D-glutamate (R02783, EC 6.3.2.9). Catalysed by UDP-N-acetylmuramoylalanine--D-glutamate ligase: BW721_05010.
UDP-N-acetylmuramoyl-L-alanyl-gamma-D-glutamyl-L-lysine <=> UDPMurNAc(oyl-L-Ala-D-gamma-Glu-L-Lys-D-Ala-D-Ala). ATP + UDP-N-acetylmuramoyl-L-alanyl-gamma-D-glutamyl-L-lysine + D-Alanyl-D-alanine <=> ADP + Orthophosphate + UDPMurNAc(oyl-L-Ala-D-gamma-Glu-L-Lys-D-Ala-D-Ala) (R04573, EC 6.3.2.10). Catalysed by UDP-N-acetylmuramoyl-tripeptide--D-alanyl-D-alanine ligase: BW721_09645.
UDPMurNAc(oyl-L-Ala-D-gamma-Glu-L-Lys-D-Ala-D-Ala) <=> MurAc(oyl-L-Ala-D-gamma-Glu-L-Lys-D-Ala-D-Ala)-diphospho-undecaprenol. UDPMurNAc(oyl-L-Ala-D-gamma-Glu-L-Lys-D-Ala-D-Ala) + di-trans,poly-cis-Undecaprenyl phosphate <=> UMP + MurAc(oyl-L-Ala-D-gamma-Glu-L-Lys-D-Ala-D-Ala)-diphospho-undecaprenol (R05629, EC 2.7.8.13). Catalysed by phospho-N-acetylmuramoyl-pentapeptide-transferase: BW721_05015.
MurAc(oyl-L-Ala-D-gamma-Glu-L-Lys-D-Ala-D-Ala)-diphospho-undecaprenol <=> Undecaprenyl-diphospho-N-acetylmuramoyl-(N-acetylglucosamine)-L-alanyl-gamma-D-glutamyl-L-lysyl-D-alanyl-D-alanine. MurAc(oyl-L-Ala-D-gamma-Glu-L-Lys-D-Ala-D-Ala)-diphospho-undecaprenol + UDP-N-acetyl-alpha-D-glucosamine <=> Undecaprenyl-diphospho-N-acetylmuramoyl-(N-acetylglucosamine)-L-alanyl-gamma-D-glutamyl-L-lysyl-D-alanyl-D-alanine + UDP (R05662, EC 2.4.1.227). Catalysed by UDP-N-acetylglucosamine--N-acetylmuramyl-(pentapeptide) pyrophosphoryl-undecaprenol N-acetylglucosamine transferase: BW721_05005.
Undecaprenyl-diphospho-N-acetylmuramoyl-(N-acetylglucosamine)-L-alanyl-gamma-D-glutamyl-L-lysyl-D-alanyl-D-alanine <=> Undecaprenyl-diphospho-N-acetylmuramoyl-(N-acetylglucosamine)-L-alanyl-D-isoglutaminyl-L-lysyl-D-alanyl-D-alanine. ATP + Undecaprenyl-diphospho-N-acetylmuramoyl-(N-acetylglucosamine)-L-alanyl-gamma-D-glutamyl-L-lysyl-D-alanyl-D-alanine + Ammonia <=> ADP + Orthophosphate + Undecaprenyl-diphospho-N-acetylmuramoyl-(N-acetylglucosamine)-L-alanyl-D-isoglutaminyl-L-lysyl-D-alanyl-D-alanine (R05030, EC 6.3.5.13). Catalysed by lipid II isoglutaminyl synthase (glutamine-hydrolysing): BW721_01875; lipid II isoglutaminyl synthase (glutamine-hydrolysing): BW721_01880.
XTP <=> Xanthosine 5'-phosphate. XTP + H2O <=> Xanthosine 5'-phosphate + Diphosphate (R02720, EC 3.6.1.66). Catalysed by XTP/dITP diphosphohydrolase: BW721_02640.
Pantetheine <=> Pantetheine 4'-phosphate. ATP + Pantetheine <=> ADP + Pantetheine 4'-phosphate (R02971, EC 2.7.1.33). Catalysed by type I pantothenate kinase: BW721_01030.
3-Mercaptolactate <=> Mercaptopyruvate. 3-Mercaptolactate + NAD+ <=> Mercaptopyruvate + NADH + H+ (R03104, EC 1.1.1.27). Catalysed by L-lactate dehydrogenase: BW721_10825.
UDP-N-acetylmuramoyl-L-alanine <=> UDP-N-acetylmuramate. ATP + UDP-N-acetylmuramate + L-Alanine <=> ADP + Orthophosphate + UDP-N-acetylmuramoyl-L-alanine (R03193, EC 6.3.2.8). Catalysed by UDP-N-acetylmuramate--alanine ligase: BW721_05365.
O-Acetyl-L-homoserine <=> L-Cystathionine. O-Acetyl-L-homoserine + L-Cysteine <=> L-Cystathionine + Acetate (R03217, EC 2.5.1.48). Catalysed by cystathionine gamma-synthase: BW721_08765.
4-Trimethylammoniobutanal <=> 4-Trimethylammoniobutanoate. 4-Trimethylammoniobutanal + NAD+ + H2O <=> 4-Trimethylammoniobutanoate + NADH + H+ (R03283, EC 1.2.1.3). Catalysed by aldehyde dehydrogenase (NAD+): BW721_07805.
2',3'-Cyclic AMP <=> 3'-AMP. 2',3'-Cyclic AMP + H2O <=> 3'-AMP (R03537, EC 3.1.4.16). Catalysed by 2',3'-cyclic-nucleotide 2'-phosphodiesterase / 3'-nucleotidase: BW721_00500; 2',3'-cyclic-nucleotide 2'-phosphodiesterase: BW721_03910.
3'-AMP <=> Adenosine. 3'-AMP + H2O <=> Adenosine + Orthophosphate (R01562, EC 3.1.3.6). Catalysed by 2',3'-cyclic-nucleotide 2'-phosphodiesterase / 3'-nucleotidase: BW721_00500.
2',3'-Cyclic UMP <=> 3'-UMP. 2',3'-Cyclic UMP + H2O <=> 3'-UMP (R03538, EC 3.1.4.16). Catalysed by 2',3'-cyclic-nucleotide 2'-phosphodiesterase / 3'-nucleotidase: BW721_00500; 2',3'-cyclic-nucleotide 2'-phosphodiesterase: BW721_03910.
3'-UMP <=> Uridine. 3'-UMP + H2O <=> Uridine + Orthophosphate (R01877, EC 3.1.3.6). Catalysed by 2',3'-cyclic-nucleotide 2'-phosphodiesterase / 3'-nucleotidase: BW721_00500.
Carbamate <=> Carbamoyl phosphate. ATP + Carbamate <=> ADP + Carbamoyl phosphate (R01395, EC 6.3.5.5). Catalysed by carbamoyl-phosphate synthase large subunit: BW721_05040; carbamoyl-phosphate synthase small subunit: BW721_05045.
L-Selenocysteine <=> L-Alanine + Hydrogen selenide. L-Selenocysteine + Reduced acceptor <=> Hydrogen selenide + L-Alanine + Acceptor (R03599, EC 4.4.1.16). Catalysed by cysteine desulfurase / selenocysteine lyase: BW721_02130.
Glutaminyl-tRNA <=> L-Glutamyl-tRNA(Gln). Glutaminyl-tRNA + L-Glutamate + Orthophosphate + ADP <=> L-Glutamyl-tRNA(Gln) + L-Glutamine + ATP + H2O (R03905, EC 6.3.5.7). Catalysed by aspartyl-tRNA(Asn)/glutamyl-tRNA(Gln) amidotransferase subunit A: gatA (BW721_06625); aspartyl-tRNA(Asn)/glutamyl-tRNA(Gln) amidotransferase subunit B: BW721_06620; aspartyl-tRNA(Asn)/glutamyl-tRNA(Gln) amidotransferase subunit C: BW721_06630.
L-Glutamyl-tRNA(Gln) <=> L-Glutamate. ATP + L-Glutamate + tRNA(Gln) <=> AMP + Diphosphate + L-Glutamyl-tRNA(Gln) (R03651, EC 6.1.1.24). Catalysed by nondiscriminating glutamyl-tRNA synthetase: BW721_08915.
2',3'-Cyclic CMP <=> 3'-CMP. 2',3'-Cyclic CMP + H2O <=> 3'-CMP (R03929, EC 3.1.4.16). Catalysed by 2',3'-cyclic-nucleotide 2'-phosphodiesterase / 3'-nucleotidase: BW721_00500; 2',3'-cyclic-nucleotide 2'-phosphodiesterase: BW721_03910.
3'-CMP <=> Cytidine. 3'-CMP + H2O <=> Cytidine + Orthophosphate (R02370, EC 3.1.3.6). Catalysed by 2',3'-cyclic-nucleotide 2'-phosphodiesterase / 3'-nucleotidase: BW721_00500.
alpha-D-Galactosyl-(1->4)-beta-D-galactosyl-(1->4)-beta-D-glucosyl-(1<->1)-ceramide <=> Lactosylceramide. alpha-D-Galactosyl-(1->4)-beta-D-galactosyl-(1->4)-beta-D-glucosyl-(1<->1)-ceramide + H2O <=> D-Galactose + Lactosylceramide (R03618, EC 3.2.1.22). Catalysed by alpha-galactosidase: BW721_09815.
5-Hydroxyindoleacetaldehyde <=> 5-Hydroxyindoleacetate. 5-Hydroxyindoleacetaldehyde + NAD+ + H2O <=> 5-Hydroxyindoleacetate + H+ + NADH (R04903, EC 1.2.1.3). Catalysed by aldehyde dehydrogenase (NAD+): BW721_07805.
L-Selenocysteine <=> L-Selenocystathionine. O-Phosphorylhomoserine + L-Selenocysteine <=> L-Selenocystathionine + Orthophosphate (R04944, EC 2.5.1.48). Catalysed by cystathionine gamma-synthase: BW721_08765.
L-Selenocystathionine <=> Selenohomocysteine. L-Selenocystathionine + H2O <=> Selenohomocysteine + Ammonia + Pyruvate (R04941, EC 4.4.1.13). Catalysed by cysteine-S-conjugate beta-lyase: BW721_08760, BW721_10400.
Selenohomocysteine <=> L-Selenomethionine. Selenohomocysteine + 5-Methyltetrahydropteroyltri-L-glutamate <=> L-Selenomethionine + Tetrahydropteroyltri-L-glutamate (R09365, EC 2.1.1.14). Catalysed by 5-methyltetrahydropteroyltriglutamate--homocysteine methyltransferase: BW721_06030.
L-Selenomethionine <=> Selenomethionyl-tRNA(Met). ATP + L-Selenomethionine + tRNA(Met) <=> AMP + Diphosphate + Selenomethionyl-tRNA(Met) (R04773, EC 6.1.1.10). Catalysed by methionyl-tRNA synthetase: BW721_10765.
L-Selenocysteine <=> L-Selenocystathionine. O-Succinyl-L-homoserine + L-Selenocysteine <=> L-Selenocystathionine + Succinate (R04946, EC 2.5.1.48). Catalysed by cystathionine gamma-synthase: BW721_08765.
2',3'-Cyclic GMP <=> Guanosine 3'-phosphate. 2',3'-Cyclic GMP + H2O <=> Guanosine 3'-phosphate (R05135, EC 3.1.4.16). Catalysed by 2',3'-cyclic-nucleotide 2'-phosphodiesterase / 3'-nucleotidase: BW721_00500; 2',3'-cyclic-nucleotide 2'-phosphodiesterase: BW721_03910.
Guanosine 3'-phosphate <=> Guanosine. Guanosine 3'-phosphate + H2O <=> Guanosine + Orthophosphate (R02148, EC 3.1.3.6). Catalysed by 2',3'-cyclic-nucleotide 2'-phosphodiesterase / 3'-nucleotidase: BW721_00500.
trans-3-Chloroacrylic acid <=> trans-3-Chloroallyl aldehyde. trans-3-Chloroallyl aldehyde + H2O <=> trans-3-Chloroacrylic acid + 2 H+ (R05237, EC 1.2.1.3). Catalysed by aldehyde dehydrogenase (NAD+): BW721_07805.
trans-3-Chloroallyl aldehyde <=> trans-3-Chloro-2-propene-1-ol. trans-3-Chloro-2-propene-1-ol + NAD+ <=> trans-3-Chloroallyl aldehyde + NADH + H+ (R05233, EC 1.1.1.1). Catalysed by acetaldehyde dehydrogenase / alcohol dehydrogenase: BW721_04105; alcohol dehydrogenase, propanol-preferring: BW721_02170.
cis-3-Chloroacrylic acid <=> cis-3-Chloroallyl aldehyde. cis-3-Chloroallyl aldehyde + H2O <=> cis-3-Chloroacrylic acid + 2 H+ (R05238, EC 1.2.1.3). Catalysed by aldehyde dehydrogenase (NAD+): BW721_07805.
cis-3-Chloroallyl aldehyde <=> cis-3-Chloro-2-propene-1-ol. cis-3-Chloro-2-propene-1-ol + NAD+ <=> cis-3-Chloroallyl aldehyde + NADH + H+ (R05234, EC 1.1.1.1). Catalysed by acetaldehyde dehydrogenase / alcohol dehydrogenase: BW721_04105; alcohol dehydrogenase, propanol-preferring: BW721_02170.
Chloroacetic acid <=> Chloroacetaldehyde. Chloroacetaldehyde + NAD+ + H2O <=> Chloroacetic acid + NADH + H+ (R05286, EC 1.2.1.3). Catalysed by aldehyde dehydrogenase (NAD+): BW721_07805.
Chloroacetic acid <=> Glycolate. Chloroacetic acid + H2O <=> Glycolate + Hydrochloric acid (R05287, EC 3.8.1.2). Catalysed by 2-haloacid dehalogenase: BW721_07295.
4-Chlorocatechol <=> 5-Chloro-2-hydroxymuconic semialdehyde. 4-Chlorocatechol + Oxygen <=> 5-Chloro-2-hydroxymuconic semialdehyde (R05406, EC 1.13.11.2). Catalysed by catechol 2,3-dioxygenase: BW721_03395.
D-Sorbitol <=> Sorbitol 6-phosphate. Protein N(pi)-phospho-L-histidine + D-Sorbitol <=> Protein histidine + Sorbitol 6-phosphate (R05820, EC 2.7.1.198). Catalysed by glucitol/sorbitol PTS system EIIA component: BW721_01840.
(R)-Lipoate <=> Lipoyl-AMP. ATP + (R)-Lipoate <=> Diphosphate + Lipoyl-AMP (R07770, EC 6.3.1.20). Catalysed by lipoate---protein ligase: BW721_05275.
Maltose 6'-phosphate <=> Maltose. Maltose 6'-phosphate + H2O <=> Maltose + Orthophosphate (R10486, EC 3.1.3.90). Catalysed by maltose 6'-phosphate phosphatase: BW721_06595.
(S)-2-Aminobutanoate <=> 2-Oxobutanoate. (S)-2-Aminobutanoate + 2-Oxoglutarate <=> 2-Oxobutanoate + L-Glutamate (R10991, EC 2.6.1.42). Catalysed by branched-chain amino acid aminotransferase: BW721_02090.
(S)-2-Aminobutanoate <=> gamma-L-Glutamyl-L-2-aminobutyrate. ATP + L-Glutamate + (S)-2-Aminobutanoate <=> ADP + Orthophosphate + gamma-L-Glutamyl-L-2-aminobutyrate (R10993, EC 6.3.2.2). Catalysed by glutamate---cysteine ligase: BW721_04660.
(R)-Lipoate <=> Enzyme N6-(lipoyl)lysine. ATP + (R)-Lipoate + [Lipoyl-carrier protein]-L-lysine <=> Protein N6-(lipoyl)lysine + AMP + Diphosphate (R11143, EC 6.3.1.20). Catalysed by lipoate---protein ligase: BW721_05275.
Acyl-[acyl-carrier protein] <=> Acyl phosphate. Acyl-[acyl-carrier protein] + Orthophosphate <=> Acyl phosphate + Acyl-carrier protein (R12240, EC 2.3.1.274). Catalysed by phosphate acyltransferase: BW721_04280.
(R)-Lipoate <=> Lipoylprotein. ATP + (R)-Lipoate + Glycine cleavage system H <=> Lipoylprotein + AMP + Diphosphate (R12433, EC 6.3.1.20). Catalysed by lipoate---protein ligase: BW721_05275.
Dihydrolipoate <=> Dihydrolipoyl-AMP. ATP + Dihydrolipoate <=> Dihydrolipoyl-AMP + Diphosphate (R12434). Catalysed by lipoate---protein ligase: BW721_05275.
Acyl-[acyl-carrier protein] + Malonyl-[acyl-carrier protein] <=> 3-Oxoacyl-[acyl-carrier protein] + CO2 + Acyl-carrier protein (R02768, EC 2.3.1.179). Catalysed by 3-oxoacyl-[acyl-carrier-protein] synthase II: BW721_02870.

Other genes on the map:
BW721_01910: F0F1 ATP synthase subunit A [K02108]
BW721_01920: ATP synthase F0 subunit B [K02109]
BW721_01915: F0F1 ATP synthase subunit C [K02110]
BW721_01930: F0F1 ATP synthase subunit alpha [K02111; EC 7.1.2.2, 7.2.2.1]
BW721_01940: F0F1 ATP synthase subunit beta [K02112; EC 7.1.2.2, 7.2.2.1]
BW721_01925: hypothetical protein [K02113]
BW721_01945: F0F1 ATP synthase subunit epsilon [K02114]
BW721_01935: F0F1 ATP synthase subunit gamma [K02115]
BW721_04365: V-type ATP synthase subunit A [K02117; EC 7.1.2.2, 7.2.2.1]
BW721_04360: V-type ATP synthase subunit B [K02118]
BW721_04375: V-type ATP synthase subunit C [K02119]
BW721_04355: V-type ATP synthase subunit D [K02120]
BW721_04380: hypothetical protein [K02121]
BW721_04370: V-type ATP synthase subunit F [K02122]
BW721_04390: V-type ATP synthase subunit I [K02123]
BW721_04385: V-type ATP synthase subunit K [K02124]
BW721_06270: glucosamine-6-phosphate deaminase [K02564; EC 3.5.99.6]
BW721_02680: hypothetical protein [K03693]
BW721_08965: NADH dehydrogenase [K03885; EC 1.6.5.9]
BW721_03705: hypothetical protein [K05366; EC 2.4.99.28, 3.4.16.4]
BW721_07915: hypothetical protein [K07258; EC 3.4.16.4]
BW721_10085: hypothetical protein [K07258; EC 3.4.16.4]
BW721_06660: hypothetical protein [K07260; EC 3.4.17.14]
BW721_05020: penicillin-binding protein [K08724]
BW721_05450: hypothetical protein [K12555; EC 2.4.99.28, 3.4.16.4]
BW721_04050: penicillin-binding protein [K21465]

Modules complete in this genome:
Lysine biosynthesis, DAP dehydrogenase pathway, aspartate => lysine (M00526)
Valine/isoleucine biosynthesis, pyruvate => valine / 2-oxobutanoate => isoleucine (M00019)
Cysteine biosynthesis, serine => cysteine (M00021)
C10-C20 isoprenoid biosynthesis, bacteria (M00364)
De novo purine biosynthesis, PRPP + glutamine => IMP (M00048)
C1-unit interconversion, prokaryotes (M00140)
Citrate cycle, first carbon oxidation, oxaloacetate => 2-oxoglutarate (M00010)
Glycolysis, core module involving three-carbon compounds (M00002)
PRPP biosynthesis, ribose-5P => PRPP (M00005)
Pentose phosphate pathway, oxidative phase, glucose-6P => ribulose-5P (M00006)
Proline biosynthesis, glutamate => proline (M00015)
Methionine biosynthesis, aspartate => homoserine => methionine (M00017)
Threonine biosynthesis, aspartate => homoserine => threonine (M00018)
Coenzyme A biosynthesis, pantothenate => CoA (M00120)
UDP-Glc biosynthesis, Glc => UDP-Glc (M00549)
Glycine cleavage system (M00621)
Galactose degradation, Leloir pathway, galactose => alpha-D-glucose-1P (M00632)
UDP-Gal biosynthesis, Gal => UDP-Gal (M00554)
Isoleucine biosynthesis, threonine => 2-oxobutanoate => isoleucine (M00570)
F-type ATPase, prokaryotes and chloroplasts (M00157)
Phosphate acetyltransferase-acetate kinase pathway, acetyl-CoA => acetate (M00579)
Leucine biosynthesis, 2-oxoisovalerate => 2-oxoisocaproate (M00432)
Fatty acid biosynthesis, initiation (M00082)
Fatty acid biosynthesis, elongation (M00083)
Pyruvate oxidation, pyruvate => acetyl-CoA (M00307)
Phosphatidylethanolamine (PE) biosynthesis, PA => PS => PE (M00093)
Arginine biosynthesis, ornithine => arginine (M00844)
dTDP-L-Rha biosynthesis, Glc-1P => dTDP-L-Rha (M00793)
Glycogen biosynthesis, glucose-1P => glycogen/starch (M00854)
UDP-L-FucNAc biosynthesis, UDP-GlcNAc => UDP-L-FucNAc (M00923)
UDP-GlcNAc biosynthesis, prokaryotes, Fru-6P => UDP-GlcNAc (M00909)
Thiamine salvage pathway, HMP/HET => TMP (M00899)
UDP-MurNAc biosynthesis, Fru-6P => UDP-MurNAc (M00995)
UDP-GlcA/GalA biosynthesis, UDP-Glc => UDP-GlcA => UDP-GalA (M00999)

Related pathways:
Glycolysis / Gluconeogenesis; Citrate cycle (TCA cycle); Pentose phosphate pathway; Pentose and glucuronate interconversions; Fructose and mannose metabolism; Galactose metabolism; Ascorbate and aldarate metabolism; Fatty acid biosynthesis; Fatty acid degradation; Mycolic acid biosynthesis; Ubiquinone and other terpenoid-quinone biosynthesis; Oxidative phosphorylation; Arginine biosynthesis; Purine metabolism; Pyrimidine metabolism; Alanine, aspartate and glutamate metabolism; Glycine, serine and threonine metabolism; Monobactam biosynthesis; Cysteine and methionine metabolism; Valine, leucine and isoleucine degradation; Valine, leucine and isoleucine biosynthesis; Lysine biosynthesis; Lysine degradation; Arginine and proline metabolism; Carbapenem biosynthesis; Histidine metabolism; Tyrosine metabolism; Phenylalanine metabolism; Chlorocyclohexane and chlorobenzene degradation; Benzoate degradation; Tryptophan metabolism; Phenylalanine, tyrosine and tryptophan biosynthesis; Novobiocin biosynthesis; Taurine and hypotaurine metabolism; Selenocompound metabolism; D-Amino acid metabolism; Glutathione metabolism; Starch and sucrose metabolism; Other glycan degradation; Amino sugar and nucleotide sugar metabolism; Streptomycin biosynthesis; Polyketide sugar unit biosynthesis; Acarbose and validamycin biosynthesis; O-Antigen nucleotide sugar biosynthesis; O-Antigen repeat unit biosynthesis; Exopolysaccharide biosynthesis; Peptidoglycan biosynthesis; Teichoic acid biosynthesis; Glycerolipid metabolism; Inositol phosphate metabolism; Glycerophospholipid metabolism; Sphingolipid metabolism; Pyruvate metabolism; Xylene degradation; Chloroalkane and chloroalkene degradation; Naphthalene degradation; Aminobenzoate degradation; Glyoxylate and dicarboxylate metabolism; Propanoate metabolism; Styrene degradation; Butanoate metabolism; C5-Branched dibasic acid metabolism; One carbon pool by folate; Methane metabolism; Carbon fixation by Calvin cycle; Other carbon fixation pathways; Thiamine metabolism; Riboflavin metabolism; Vitamin B6 metabolism; Nicotinate and nicotinamide metabolism; Pantothenate and CoA biosynthesis; Biotin metabolism; Lipoic acid metabolism; Folate biosynthesis; Porphyrin metabolism; Terpenoid backbone biosynthesis; Carotenoid biosynthesis; Nitrogen metabolism; Sulfur metabolism
